Tetracycline biosynthesis in Escherichia coli O7:K1 str. CE10
Subsystem of Path2Models BMID000000142490, a genome-scale metabolic model of Escherichia coli O7:K1 str. CE10. It holds 1 reaction and 4 genes.
The model assigns no subsystems; reactions are grouped by the KEGG pathway of their KEGG reaction, so a group may be only a fragment of its pathway. Arrows are two-way because the pipeline did not curate directions.

- H(+) + malonyl-CoA(5-) + ADP + phosphate <=> acetyl-CoA(4-) + ATP + bicarbonate in the intracellular. Acetyl-CoA:carbon-dioxide ligase (ADP-forming) (EC 6.4.1.2), encoded by CE10_0187 or CE10_2701 or CE10_3782 or CE10_3783.

Genes: CE10_0187, CE10_2701, CE10_3782, CE10_3783